Gut microbiome atlas model msp_1126: Fructose and mannose metabolism
Organism: Prevotella corporis (metagenomic species pangenome msp_1126)
6 reactions.
The model file names no subsystems; reactions are grouped by the subsystem or pathway that their identifiers have in BiGG, VMH, KEGG or MetaCyc, so a group may be only a fragment of its pathway.

- D-mannose-6-phosphate <=> D-Mannose1-phosphate in the cytosol. D-Mannose 6-phosphate 1,6-phosphomutase (EC 5.4.2.8), no gene assigned.
- GTP + D-Mannose1-phosphate <=> PPi + GDP-mannose in the cytosol. GTP:alpha-D-mannose-1-phosphate guanylyltransferase (EC 2.7.7.13), no gene assigned.
- GDP-mannose => H2O + GDP-4-dehydro-D-rhamnose in the cytosol. GDPmannose 4,6-hydro-lyase (EC 4.2.1.47), no gene assigned.
- NADPH + H+ + GDP-4-dehydro-D-rhamnose => NADP + GDP-L-fucose in the cytosol. GDP-L-fucose:NADP+ 4-oxidoreductase (3,5-epimerizing) (EC 1.1.1.271), no gene assigned.
- L-Rhamnulose 1-phosphate <=> Glycerone-phosphate + L-Lactaldehyde in the cytosol. L-Rhamnulose-1-phosphate lactaldehyde-lyase (EC 4.1.2.19), no gene assigned.
- D-fructose-1-phosphate => Glycerone-phosphate + D-Glyceraldehyde in the cytosol. D-Fructose 1-phosphate D-glyceraldehyde-3-phosphate-lyase (EC 4.1.2.13), no gene assigned.